filtered-Reactions.tbl (DriesClose/Validation-PaRMMoSaHN): L-threonine degradation I
Organism: an organism or community that the file does not name
4 reactions and 6 genes.

reaction | equation | compartment | EC | gene rule | PMID
L-serine ammonia-lyase | L-Serine => Pyruvate + NH3 | cytosol | 4.3.1.19, 4.2.1.16 | MAHDIM_04865 and MAHDIM_04870 | -
propanoyl-CoA:phosphate propanoyltransferase | Phosphate + Propionyl-CoA <=> CoA + Propionyl phosphate | cytosol | 2.3.1.222 | MAHDIM_09350 | -
L-threonine ammonia-lyase (2-oxobutanoate-forming) | L-Threonine => NH3 + 2-Oxobutyrate | cytosol | 4.3.1.19, 4.2.1.16 | MAHDIM_06910 | -
ATP:branched-chain-fatty-acid 1-phosphotransferase | H+ + ATP + Isobutyrate <=> ADP + 2-Methylpropionyl phosphate | cytosol | 2.7.2.7, 2.7.2.1, 2.7.2.15, 2.7.2.14 | MAHDIM_11590 or MAHDIM_11595 | -